blankName (saracardoso/Metabolic_Models): Bile acid biosynthesis (part 2 of 2)
Organism: Homo sapiens
230 reactions and 97 genes.

116. MAR01682, EC 1.14.13.15
   5beta-cholestane-3alpha,7alpha-diol + H+ + NADPH + O2 → 5beta-cholestane-3alpha,7alpha,26-triol + H2O + NADP+  (mitochondria)
   Genes: CYP27A1
   Evidence: PMID 1708392, 2019602, 9660774 Closed in the default model.

117. MAR01685, EC 1.14.13.15
   5beta-cholestane-3alpha,7alpha,26-triol + NADP+ → 3alpha,7alpha-dihydroxy-5beta-cholestan-26-al + H+ + NADPH  (mitochondria)
   Genes: CYP27A1
   Evidence: PMID 1708392, 9660774 Closed in the default model.

118. MAR01693, EC 1.14.13.15
   3alpha,7alpha-dihydroxy-5beta-cholestan-26-al + NADPH + O2 → 3alpha,7alpha-dihydroxy-5beta-cholestanate + H2O + NADP+  (mitochondria)
   Genes: CYP27A1
   Evidence: PMID 1708392, 9660774 Closed in the default model.

119. RE1807M (MAR02891), EC 1.14.13.67
   3alpha,7alpha-dihydroxy-5beta-cholestan-26-al + H2O + NADP+ → 3alpha,7alpha-dihydroxy-5beta-cholestanate + 2 H+ + NADPH  (mitochondria)
   Genes: CYP27A1
   Evidence: PMID 9660774 Closed in the default model.

120. 5-Beta-Cytochrome P450, Family 27, Subfamily A, Polypeptide 1 (MAR01567), EC 1.14.13.15
   5beta-cholestane-3alpha,7alpha,26-triol + H+ + NADPH + O2 → 3alpha,7alpha-dihydroxy-5beta-cholestan-26-al + 2 H2O + NADP+  (mitochondria)
   Genes: CYP27A1 Closed in the default model.

121. RE1804M (MAR02885), EC 1.5.3.11
   5beta-cholestane-3alpha,7alpha,26-triol + NAD+ → 3alpha,7alpha-dihydroxy-5beta-cholestan-26-al + H+ + NADH  (mitochondria)
   Genes: CYP27A1
   Evidence: PMID 9660774 Closed in the default model.

122. MAR01687, EC 1.14.15.15
   5beta-cholestane-3alpha,7alpha-diol + H+ + NADPH + O2 → 5beta-cholestane-3alpha,7alpha,27-triol + H2O + NADP+  (mitochondria)
   Genes: CYP27A1
   Evidence: PMID 11454857 Closed in the default model.

123. MAR01689, EC 1.14.15.15
   5beta-cholestane-3alpha,7alpha,27-triol + NAD+ → 3alpha,7alpha-dihydroxy-5beta-cholestan-27-al + H+ + NADH  (mitochondria)
   Genes: CYP27A1
   Evidence: PMID 9660774 Closed in the default model.

124. MAR01691, EC 1.14.13.15
   3alpha,7alpha-dihydroxy-5beta-cholestan-27-al + H2O + NADP+ → 3alpha,7alpha-dihydroxy-5beta-cholestanate + 2 H+ + NADPH  (mitochondria)
   Genes: CYP27A1
   Evidence: PMID 9660774 Closed in the default model.

125. MAR01699, EC 6.2.1.28, 6.2.1.7
   3alpha,7alpha-dihydroxy-5beta-cholestanate + ATP + CoA → 25(R)DHCA-CoA + AMP + PPi  (endoplasmic reticulum)
   Genes: SLC27A5 or SLC27A2
   Evidence: PMID 10198260, 12543708, 3183523

126. MAR01700, EC 6.2.1.28, 6.2.1.7
   3alpha,7alpha-dihydroxy-5beta-cholestanate + ATP + CoA → 25(R)DHCA-CoA + AMP + PPi  (peroxisome)
   Genes: SLC27A5 or SLC27A2
   Evidence: PMID 10198260, 12543708, 3183523

127. MAR01703, EC 5.1.99.4
   25(R)DHCA-CoA → 25(S)DHCA-CoA  (peroxisome)
   Genes: AMACR
   Evidence: PMID 7649182, 11060344, 10655068 Closed in the default model.

128. MAR01704, EC 1.17.99.3
   25(S)DHCA-CoA + O2 → 3alpha,7alpha-dihydroxy-5beta-cholest-24-enoyl-CoA + H2O2  (peroxisome)
   Genes: ACOX2
   Evidence: PMID 8943006, 8387517 Closed in the default model.

129. MAR01706, EC 4.2.1.107
   3alpha,7alpha-dihydroxy-5beta-cholest-24-enoyl-CoA + H2O → (24R,25R)3alpha,7alpha,24-trihydroxy-5beta-cholestanoyl-CoA  (peroxisome)
   Genes: ACAA1 and EHHADH and HSD17B4
   Evidence: PMID 8902629

130. MAR01708, EC 4.2.1.107
   (24R,25R)3alpha,7alpha,24-trihydroxy-5beta-cholestanoyl-CoA + NAD+ → 3alpha,7alpha-dihydroxy-24-oxo-5beta-cholestanoyl coa + H+ + NADH  (peroxisome)
   Genes: ACAA1 and EHHADH and HSD17B4
   Evidence: PMID 8902629

131. MAR01710, EC 2.3.1.176, 2.3.1.154
   3alpha,7alpha-dihydroxy-24-oxo-5beta-cholestanoyl coa + CoA → chenodeoxycholoyl-CoA + propanoyl-CoA  (peroxisome)
   Genes: ACAA1 or SCP2 or MYO5B
   Evidence: PMID 1703300, 10706581

132. MAR01720, EC 2.3.1.65
   chenodeoxycholoyl-CoA + taurine → CoA + taurochenodeoxycholate  (peroxisome)
   Genes: BAAT
   Evidence: PMID 12810727, 6884990

133. Bile Acid Coenzyme A: Amino Acid N-Acyltransferase (MAR00085), EC 2.3.1.65
   chenodeoxycholoyl-CoA + glycine → CoA + glycochenodeoxycholate  (peroxisome)
   Genes: BAAT Closed in the default model.

134. Hydroxysteroid (17-Beta) Dehydrogenase 4 (MAR01456)
   (24R,25R)3alpha,7alpha,24-trihydroxy-5beta-cholestanoyl-CoA + 2 H+ + 2 NADPH + O2 → 3alpha,7alpha-dihydroxy-5beta-cholest-24-enoyl-CoA + 3 H2O + 2 NADP+  (peroxisome)
   Genes: HSD17B4

135. Acyl-Coenzyme A Oxidase 2, Branched Chain (MAR00059), EC 1.3.3.6
   3alpha,7alpha-dihydroxy-5beta-cholest-24-enoyl-CoA + FADH2 + 0.5 O2 → (24R,25R)3alpha,7alpha,24-trihydroxy-5beta-cholestanoyl-CoA + FAD  (peroxisome)
   Genes: ACOX2
   Evidence: PMID 11181649 Closed in the default model.

136. Peroxisomal Thiolase 2 (MAR01711), EC 2.7.7.4
   7 3alpha,7alpha-dihydroxy-5beta-cholest-24-enoyl-CoA + 3 CO2 + 8 CoA + 2 H2O → 8 propanoyl-CoA + 7 Chenodeoxyglycocholoyl Coenzyme A  (peroxisome)
   Genes: SCP2
   Evidence: PMID 1703300

137. Bile Acid Coenzyme A: Amino Acid N-Acyltransferase (MAR00084), EC 2.3.1.65
   glycine + Chenodeoxyglycocholoyl Coenzyme A → CoA + glycochenodeoxycholate  (peroxisome)
   Genes: BAAT

138. Alpha-Methylacyl Coenzyme A Racemase (Reductase) (MAR00069), EC 5.1.99.4
   25(R)DHCA-CoA + 0.5 O2 → 3alpha,7alpha-dihydroxy-5beta-cholest-24-enoyl-CoA + H2O  (peroxisome)
   Genes: AMACR

139. Propionyl Coenzyme A C2-Trimethyltridecanoyltransferase (MAR02953), EC 2.3.1.154
   25(R)DHCA-CoA + CoA + O2 → chenodeoxycholoyl-CoA + H2O + propanoyl-CoA  (peroxisome)
   Genes: SCP2
   Evidence: PMID 10706581

140. MAR01727, EC 6.2.1.7
   AMP + chenodeoxycholoyl-CoA + PPi ⇌ ATP + chenodiol + CoA  (endoplasmic reticulum)
   Genes: SLC27A5 or SLC27A2
   Evidence: PMID 10749848, 10884298, 15026425, 438652, 6173037

141. MAR01735, EC 1.14.13.98
   cholesterol + H+ + NADPH + O2 → 24-hydroxycholesterol + H2O + NADP+  (cytosol)
   Genes: CYP46A1
   Evidence: PMID 14640697, 10377398

142. MAR01737, EC 1.14.13.99
   24-hydroxycholesterol + H+ + NADPH + O2 → cholest-5-ene-3beta,7alpha,24(S)-triol + H2O + NADP+  (cytosol)
   Genes: CYP39A1
   Evidence: PMID 10748047 Closed in the default model.

143. MAR01738, EC 1.1.1.181
   cholest-5-ene-3beta,7alpha,24(S)-triol + NAD+ → 4-cholesten-7alpha,24(S)-diol-3-one + H+ + NADH  (cytosol)
   Genes: HSD3B7
   Evidence: PMID 12679481, 11067870

144. MAR01739, EC 1.14.13.95
   4-cholesten-7alpha,24(S)-diol-3-one + H+ + NADPH + O2 → 4-cholesten-7alpha,12alpha,24(S)-triol-3-one + H2O + NADP+  (cytosol)
   Genes: CYP8B1
   Evidence: PMID 10051404

145. MAR01740, EC 1.3.1.3
   4-cholesten-7alpha,12alpha,24(S)-triol-3-one + H+ + NADPH → 5beta-cholestan-7alpha,12alpha,24(S)-triol-3-one + NADP+  (cytosol)
   Genes: AKR1D1
   Evidence: PMID 7508385

146. MAR01742, EC 1.1.1.50
   5beta-cholestan-7alpha,12alpha,24(S)-triol-3-one + H+ + NADPH → 5beta-cholestan-3alpha,7alpha,12alpha,24(S)-tetrol + NADP+  (cytosol)
   Genes: AKR1C4
   Evidence: PMID 11158055

147. MAR01741, EC 1.3.1.3
   4-cholesten-7alpha,24(S)-diol-3-one + H+ + NADPH → 5beta-cholestan-7alpha,24(S)-diol-3-one + NADP+  (cytosol)
   Genes: AKR1D1
   Evidence: PMID 7508385

148. MAR01743, EC 1.1.1.50
   5beta-cholestan-7alpha,24(S)-diol-3-one + H+ + NADPH → 5beta-cholestan-3alpha,7alpha,24(S)-triol + NADP+  (cytosol)
   Genes: AKR1C4
   Evidence: PMID 11158055

149. MAR01746, EC 1.14.13.15
   5beta-cholestan-3alpha,7alpha,12alpha,24(S)-tetrol + H+ + NADPH + O2 → 5beta-cholestan-3alpha,7alpha,12alpha,24(S),27-pentol + H2O + NADP+  (mitochondria)
   Genes: CYP27A1
   Evidence: PMID 1708392, 2019602, 9660774

150. MAR01748, EC 1.14.13.15
   5beta-cholestan-3alpha,7alpha,12alpha,24(S),27-pentol + H+ + NADPH + O2 → 3alpha,7alpha,12alpha,24(S)-tetrahydroxy-5beta-cholestan-27-al + 2 H2O + NADP+  (mitochondria)
   Genes: CYP27A1
   Evidence: PMID 1708392, 9660774

151. MAR01750, EC 1.14.13.15
   3alpha,7alpha,12alpha,24(S)-tetrahydroxy-5beta-cholestan-27-al + NADPH + O2 → H2O + NADP+ + tetraHCA  (mitochondria)
   Genes: CYP27A1
   Evidence: PMID 1708392, 9660774

152. MAR01747, EC 1.14.13.15
   5beta-cholestan-3alpha,7alpha,24(S)-triol + H+ + NADPH + O2 → 5beta-cholestan-3alpha,7alpha,24(S),27-tetrol + H2O + NADP+  (mitochondria)
   Genes: CYP27A1
   Evidence: PMID 1708392, 2019602, 9660774

153. MAR01749, EC 1.14.13.15
   5beta-cholestan-3alpha,7alpha,24(S),27-tetrol + H+ + NADPH + O2 → 3alpha,7alpha,24(S)-trihydroxy-5beta-cholestan-27-al + 2 H2O + NADP+  (mitochondria)
   Genes: CYP27A1
   Evidence: PMID 1708392, 9660774

154. MAR01751, EC 1.14.13.15
   3alpha,7alpha,24(S)-trihydroxy-5beta-cholestan-27-al + NADPH + O2 → 3,7,24THCA + H2O + NADP+  (mitochondria)
   Genes: CYP27A1
   Evidence: PMID 1708392, 9660774

155. MAR01754, EC 6.2.1.7
   ATP + CoA + tetraHCA → 25(R)TetraHCA-CoA + AMP + PPi  (cytosol)
   Genes: SLC27A5 or SLC27A2
   Evidence: PMID 10479480, 10749848, 11980911

156. MAR01756, EC 6.2.1.7
   3,7,24THCA + ATP + CoA → 3,7,24THCA-CoA + AMP + PPi  (cytosol)
   Genes: SLC27A5 or SLC27A2
   Evidence: PMID 10479480, 10749848, 11980911

157. MAR01760, EC 5.1.99.4
   25(R)TetraHCA-CoA → (24R,25R)3alpha,7alpha,12alpha,24-tetrahydroxy-5beta-cholestanoyl-CoA  (peroxisome)
   Genes: AMACR
   Evidence: PMID 7649182, 11060344, 10655068

158. MAR01761, EC 5.1.99.4
   3,7,24THCA-CoA → (24R,25R)3alpha,7alpha,24-trihydroxy-5beta-cholestanoyl-CoA  (peroxisome)
   Genes: AMACR
   Evidence: PMID 7649182, 11060344, 10655068

159. MAR01762, EC 1.14.13.15
   cholesterol + H+ + NADPH + O2 → 27-hydroxycholesterol + H2O + NADP+  (mitochondria)
   Genes: CYP27A1
   Evidence: PMID 1708392 Closed in the default model.

160. MAR01765, EC 1.14.13.100
   27-hydroxycholesterol + H+ + NADPH + O2 → cholest-5-ene-3beta,7alpha,27-triol + H2O + NADP+  (cytosol)
   Genes: CYP7B1
   Evidence: PMID 10588945 Closed in the default model.

161. MAR01766, EC 1.1.1.181
   cholest-5-ene-3beta,7alpha,27-triol + NAD+ → 4-cholesten-7alpha,27-diol-3-one + H+ + NADH  (cytosol)
   Genes: HSD3B7
   Evidence: PMID 12679481, 11067870

162. MAR01767, EC 1.14.13.95
   4-cholesten-7alpha,27-diol-3-one + H+ + NADPH + O2 → 4-cholesten-7alpha,12alpha,27-triol-3-one + H2O + NADP+  (cytosol)
   Genes: CYP8B1
   Evidence: PMID 10051404 Closed in the default model.

163. MAR01768, EC 1.3.1.3
   4-cholesten-7alpha,12alpha,27-triol-3-one + H+ + NADPH → 5beta-cholestan-7alpha,12alpha,27-triol-3-one + NADP+  (cytosol)
   Genes: AKR1D1
   Evidence: PMID 7508385 Closed in the default model.

164. MAR01770, EC 1.1.1.50
   5beta-cholestan-7alpha,12alpha,27-triol-3-one + H+ + NADPH → 5beta-cholestane-3alpha,7alpha,12alpha,26-tetrol + NADP+  (cytosol)
   Genes: AKR1C4
   Evidence: PMID 11158055 Closed in the default model.

165. MAR01769, EC 1.3.1.3
   4-cholesten-7alpha,27-diol-3-one + H+ + NADPH → 5beta-cholestan-7alpha,27-diol-3-one + NADP+  (cytosol)
   Genes: AKR1D1
   Evidence: PMID 7508385

166. MAR01771, EC 1.1.1.50
   5beta-cholestan-7alpha,27-diol-3-one + H+ + NADPH → 5beta-cholestane-3alpha,7alpha,26-triol + NADP+  (cytosol)
   Genes: AKR1C4
   Evidence: PMID 11158055

167. MAR01776, EC 1.14.99.38
   cholesterol + H+ + NADPH + O2 → 25-hydroxycholesterol + H2O + NADP+  (endoplasmic reticulum)
   Genes: CH25H
   Evidence: PMID 9852097

168. MAR01777, EC 1.14.13.100
   25-hydroxycholesterol + H+ + NADPH + O2 → cholest-5-ene-3beta,7alpha,25-triol + H2O + NADP+  (endoplasmic reticulum)
   Genes: CYP7B1
   Evidence: PMID 10588945 Closed in the default model.

169. MAR01781, EC 1.14.99.38
   cholesterol + H+ + NADPH + O2 → 20-hydroxycholesterol + H2O + NADP+  (endoplasmic reticulum)
   Genes: CH25H
   Evidence: PMID 9852097

170. MAR01783, EC 1.1.1.145, 5.3.3.1
   20-hydroxycholesterol + NAD+ → 7alpha-hydroxycholest-4-en-3-one + H+ + NADH  (endoplasmic reticulum)
   Genes: HSD3B1 or HSD3B2
   Evidence: PMID 11067870, 11454857, 10599696, 1401999

171. MAR01784, EC 1.14.99.38
   cholesterol + H+ + NADPH + O2 → 26-hydroxycholesterol + H2O + NADP+  (mitochondria)
   Genes: CH25H
   Evidence: PMID 9852097

172. RE2814M (MAR03259), EC 3.5.1.14
   26-hydroxycholesterol + NAD+ ⇌ H+ + NADH + 7alpha-hydroxycholest-4-en-3-one  (mitochondria)

173. Steroid Delta-Isomerase (MAR02881), EC 5.3.3.1
   NAD+ + 20-hydroxycholesterol ⇌ H+ + NADH + 7alpha-hydroxycholest-4-en-3-one  (mitochondria)
   Genes: HSD3B1 or HSD3B2
   Evidence: PMID 10599696, 11067870, 11454857, 1401999

174. MAR01785, EC 1.14.99.38
   cholesterol + H+ + NADPH + O2 → 26-hydroxycholesterol + H2O + NADP+  (endoplasmic reticulum)
   Genes: CH25H
   Evidence: PMID 9852097

175. MAR01787
   26-hydroxycholesterol + NAD+ → 7alpha-hydroxycholest-4-en-3-one + H+ + NADH  (endoplasmic reticulum) Closed in the default model.

176. Oxysterol 7Alpha-Hydroxylase (MAR01574)
   26-hydroxycholesterol + H+ + NADPH + O2 → H2O + NADP+ + cholest-5-ene-3beta,7alpha,27-triol  (endoplasmic reticulum)
   Genes: CYP7B1 Closed in the default model.

177. MAR01786, EC 1.14.99.38
   cholesterol + H+ + NADPH + O2 → 26-hydroxycholesterol + H2O + NADP+  (cytosol)
   Genes: CH25H
   Evidence: PMID 9852097

178. MAR01797, EC 1.14.13.-
   26-hydroxycholesterol + H+ + NADPH + O2 → cholest-5-ene-3beta,7alpha,27-triol + H2O + NADP+  (cytosol)
   Genes: CYP2E1 or CYP27A1
   Evidence: PMID 11181760, 11067870, 11454857

179. MAR01802, EC 1.14.13.-
   5beta-cholestan-3alpha,7alpha,12alpha-triol + H+ + NADPH + O2 → 5beta-cholestane-3alpha,7alpha,12alpha,27-tetraol + H2O + NADP+  (mitochondria)
   Genes: CYP2E1 or CYP27A1
   Evidence: PMID 9660774, 9660774, 9210654 Closed in the default model.

180. MAR01810, EC 1.14.13.67
   5beta-cholestan-3alpha,7alpha,12alpha-triol + H+ + NADPH + O2 → 5beta-cholestane-3alpha,7alpha,12alpha,25-tetrol + H2O + NADP+  (endoplasmic reticulum)
   Genes: CYP3A4
   Evidence: PMID 11454857, 9931427, 10706592 Closed in the default model.

181. MAR01811, EC 1.14.13.15
   5beta-cholestane-3alpha,7alpha,12alpha,25-tetrol + H+ + NADPH + O2 → 5beta-cholestane-3alpha,7alpha,12alpha,24s,25-pentol + H2O + NADP+  (endoplasmic reticulum)
   Genes: CYP27A1
   Evidence: PMID 11454857 Closed in the default model.

182. MAR01813, EC 1.1.1.-
   3alpha,7alpha,12alpha,25-tetrahydroxy-5beta-cholestane-24-one + H+ + NADPH → 5beta-cholestane-3alpha,7alpha,12alpha,24s,25-pentol + NADP+  (endoplasmic reticulum)
   Genes: HSD17B14 or HSD3B7 or DHRS2 or HTATIP2 or RDH10 or MDH1B or RDH12 or CBR4 or CTBP1 or RDH13 or BDH2 or HSD11B1L or SDR9C7 or SDR16C5 or HSD11B2 or SDR42E2 or SDR42E1 or WWOX or AKR1C1 or ADH5 or AKR1B10 or HSD17B11 or AKR1C4 or HSD17B8 or AKR1B15 or RDH14
   Evidence: PMID 9931427, 10706592 Closed in the default model.

183. MAR01831, EC 1.14.13.17
   cholate + H2O + NADP+ → 3alpha,12alpha-dihydroxy-5beta-cholanate + H+ + NADPH + O2  (endoplasmic reticulum)
   Genes: CYP7A1
   Evidence: PMID 12393855, 11344576

184. MAR01833, EC 6.2.1.7
   3alpha,12alpha-dihydroxy-5beta-cholanate + ATP + CoA ⇌ AMP + deoxycholoyl-CoA + PPi  (endoplasmic reticulum)
   Genes: SLC27A5 or SLC27A2
   Evidence: PMID 6639941

185. UDP-Glucuronosyltransferase (UGT) ER (deoxycholic acid) (MAR12188), EC 2.4.1.17
   3alpha,12alpha-dihydroxy-5beta-cholanate + UDP-glucuronate → UDP + Deoxycholic acid-24glucuronide, CDA-24G  (endoplasmic reticulum)
   Genes: UGT2B7 or UGT2A1
   Evidence: PMID 23756265, 21995321 Closed in the default model.

186. UDP-Glucuronosyltransferase (UGT) ER (deoxycholic acid) (MAR12192), EC 2.4.1.17
   3alpha,12alpha-dihydroxy-5beta-cholanate + UDP-glucuronate → UDP + Deoxycholic acid-3glucuronide, CDA-3G  (endoplasmic reticulum)
   Genes: UGT2B7 or UGT2A1
   Evidence: PMID 23756265, 21995321 Closed in the default model.

187. MAR01840, EC 1.14.13.95
   H+ + lithocholate + NADPH + O2 → 3alpha,12alpha-dihydroxy-5beta-cholanate + H2O + NADP+  (endoplasmic reticulum)
   Genes: CYP8B1
   Evidence: PMID 11980911 Closed in the default model.

188. MAR01842, EC 6.2.1.-, 2.3.1.65
   AMP + H+ + PPi + taurolithocholate → ATP + lithocholate + taurine  (peroxisome)
   Genes: BAAT
   Evidence: PMID 11980911, 11980911 Closed in the default model.

189. MAR01846, EC 2.8.2.14
   glycolithocholate + PAPS → H+ + PAP + sulfoglycolithocholate  (cytosol)
   Genes: SULT2A1

190. MAR03908, EC 1.13.11.20
   cysteine + O2 → 3-sulfinoalanine + 2 H+  (cytosol)
   Genes: CDO1
   Evidence: PMID 7524679

191. MAR03910, EC 4.1.1.15, 4.1.1.29
   3-sulfinoalanine + 2 H+ → CO2 + hypotaurine  (cytosol)
   Genes: GAD1 or GAD2 or CSAD
   Evidence: PMID 1516767, 6128735, 6956856 Closed in the default model.

192. MAR08063
   2 3-sulfinoalanine + 2 H+ + O2 → 2 L-cysteate  (cytosol)

193. MAR08065, EC 4.1.1.15, 4.1.1.29
   H+ + L-cysteate → CO2 + taurine  (cytosol)
   Genes: GAD1 or GAD2 or CSAD Closed in the default model.

194. MAR04679, EC 1.13.11.19
   cysteamine + O2 → H+ + hypotaurine  (cytosol)
   Genes: ADO
   Evidence: PMID 17153586, 17581819, 3657558 Closed in the default model.

195. MAR08064
   2 3-sulfinoalanine + 2 H+ + O2 → 2 L-cysteate  (mitochondria)

196. Cytochrome P450, Family 46, Subfamily A, Polypeptide 1 (MAR01571)
   cholesterol + H+ + NADPH + O2 → H2O + NADP+ + 24-hydroxycholesterol  (endoplasmic reticulum)
   Genes: CYP46A1 Closed in the default model.

197. Oxysterol 7-Alpha-Hydroxylase (MAR01569), EC 1.14.13.15
   H+ + NADPH + O2 + 24-hydroxycholesterol → H2O + NADP+ + cholest-5-ene-3beta,7alpha,24(S)-triol  (endoplasmic reticulum)
   Genes: CYP39A1 Closed in the default model.

198. 3Alpha-Hydroxysteroid 3-Dehydrogenase (Si-Specific) (MAR02895), EC 1.1.1.50
   5beta-cholestane-3alpha,7alpha-diol + 2 NADP+ → 2 H+ + 2 NADPH + 7alpha-hydroxycholest-4-en-3-one  (mitochondria)
   Evidence: PMID 11454857 Closed in the default model.

199. Formation of 7-Ketolithocholate (MAR10448)
   H+ + NADPH + O2 + Chenodeoxycholate → 2 H2O + NADP+ + 7-Ketolithocholate  (cytosol)
   Evidence: PMID 11344576, 6631218

200. Formation of Ursodeoxycholate (MAR10449)
   H+ + NADPH + 7-Ketolithocholate → NADP+ + ursodeoxycholate  (cytosol)
   Evidence: PMID 11344576, 6631218

201. Formation of Ursodeoxycholyl Coa (MAR10450)
   ATP + CoA + ursodeoxycholate → AMP + PPi + Ursodeoxycholyl Coenzyme A  (cytosol)
   Evidence: PMID 11344576, 6631218

202. Ursodeoxycholic acid sulfotransferase (MAR12305), EC 2.8.2.14
   PAPS + ursodeoxycholate → H+ + PAP + Ursodeoxycholic acid 3-sulfate  (cytosol)
   Genes: SULT2A1
   Evidence: PMID 16949895, 19131563, 25210150

203. MAR10128
   ATP + CoA + ursodeoxycholate → AMP + PPi + ursodeoxycholoyl-CoA  (cytosol) Closed in the default model.

204. MAR10129
   H2O + ursodeoxycholoyl-CoA → CoA + H+ + ursodeoxycholate  (cytosol) Closed in the default model.

205. 3-dehydro-chenodehydroxycholic acid formation (MAR12146), EC 1.14.13.97
   H+ + NADPH + O2 + Chenodeoxycholate → 2 H2O + NADP+ + 3-Dehydrochenodeoxychollyc acid; 7oxo-3alpha-hydroxy-5beta-cholan-24-oic acid  (cytosol)
   Genes: CYP3A4
   Evidence: PMID 15708356, 17263554 Closed in the default model.

206. UDP-Glucuronosyltransferase (UGT) (cholic acid) (MAR12168), EC 2.4.1.17
   cholate + UDP-glucuronate → UDP + Cholic acid-24glucuronide, CA-24G  (endoplasmic reticulum)
   Genes: UGT2A1
   Evidence: PMID 10529008, 8244999, 21995321, 23756265 Closed in the default model.

207. UDP-Glucuronosyltransferase (UGT) cytosolic (chenodeoxycholic acid) (MAR12174), EC 2.4.1.17
   UDP-glucuronate + Chenodeoxycholate → UDP + Chenodeoxycholic acid-24glucuronide, CDCA-24G  (cytosol)
   Genes: UGT2A3 or UGT2A1 or UGT1A3
   Evidence: PMID 17058234, 23756265, 25210150 Closed in the default model.

208. UDP-Glucuronosyltransferase (UGT) (chenodeoxycholic acid) (MAR12175), EC 2.4.1.17
   UDP-glucuronate + Chenodeoxycholate → UDP + Chenodeoxycholic acid-24glucuronide, CDCA-24G  (endoplasmic reticulum)
   Genes: UGT2A3 or UGT2A1 or UGT1A3
   Evidence: PMID 17058234, 23756265, 25210150 Closed in the default model.

209. UDP-Glucuronosyltransferase (UGT) cytosolic (chenodeoxycholic acid) (MAR12178), EC 2.4.1.17
   UDP-glucuronate + Chenodeoxycholate → UDP + Chenodeoxycholic acid-3glucuronide, CDCA-3G  (cytosol)
   Genes: UGT2A3 or UGT2B7 or UGT2A1
   Evidence: PMID 17058234, 23756265, 25210150, 16749861, 10529008 Closed in the default model.

210. UDP-Glucuronosyltransferase (UGT) ER (chenodeoxycholic acid) (MAR12179), EC 2.4.1.17
   UDP-glucuronate + Chenodeoxycholate → UDP + Chenodeoxycholic acid-3glucuronide, CDCA-3G  (endoplasmic reticulum)
   Genes: UGT2A3 or UGT2B7 or UGT2A1
   Evidence: PMID 17058234, 23756265, 25210150, 16749861, 10529008 Closed in the default model.

211. Chenodeoxycholic acid 6alpha-hydroxylase (MAR12183), EC 1.14.13.97
   H+ + NADPH + O2 + Chenodeoxycholate → H2O + NADP+ + Hyocholic acid; gamma-Muricholate  (cytosol)
   Genes: CYP3A4
   Evidence: PMID 10216279, 17263554 Closed in the default model.

212. UDP-Glucuronosyltransferase (UGT) cytosolic (hyocholic acid) (MAR12246), EC 2.4.1.17
   UDP-glucuronate + Hyocholic acid; gamma-Muricholate → UDP + Hyocholic acid-24glucuronide, HCA-24G  (cytosol)
   Genes: UGT2A3 or UGT2B7 or UGT2A1
   Evidence: PMID 10529008, 8244999, 21995321, 23756265 Closed in the default model.

213. UDP-Glucuronosyltransferase (UGT) cytosolic (hyocholic acid) (MAR12250), EC 2.4.1.17
   UDP-glucuronate + Hyocholic acid; gamma-Muricholate → UDP + Hyocholic acid-6glucuronide, HCA-6G  (cytosol)
   Genes: UGT2B4 or UGT2B7
   Evidence: PMID 10529008, 8244999, 23756265 Closed in the default model.

214. UDP-Glucuronosyltransferase (UGT) (hyocholic acid) (MAR12247), EC 2.4.1.17
   UDP-glucuronate + Hyocholic acid; gamma-Muricholate → UDP + Hyocholic acid-24glucuronide, HCA-24G  (endoplasmic reticulum)
   Genes: UGT2A3 or UGT2B7 or UGT2A1
   Evidence: PMID 10529008, 8244999, 21995321, 23756265 Closed in the default model.

215. UDP-Glucuronosyltransferase (UGT) ER (hyocholic acid) (MAR12251), EC 2.4.1.17
   UDP-glucuronate + Hyocholic acid; gamma-Muricholate → UDP + Hyocholic acid-6glucuronide, HCA-6G  (endoplasmic reticulum)
   Genes: UGT2B4 or UGT2B7
   Evidence: PMID 10529008, 8244999, 23756265 Closed in the default model.

216. UDP-Glucuronosyltransferase (UGT) (hyodeoxycholic acid) (MAR12255), EC 2.4.1.17
   UDP-glucuronate + hyodeoxycholate → H+ + UDP + Hyodeoxycholic acid-24glucuronide, HDCA-24G  (endoplasmic reticulum)
   Genes: UGT2A3 or UGT2A1 or UGT1A3
   Evidence: PMID 10529008, 8244999, 21995321, 23756265 Closed in the default model.

217. UDP-Glucuronosyltransferase (UGT) ER (hyodeoxycholic acid) (MAR12259), EC 2.4.1.17
   UDP-glucuronate + hyodeoxycholate → H+ + UDP + Hyodeoxycholic acid-6glucuronide, HDCA-6G  (endoplasmic reticulum)
   Genes: UGT2A3 or UGT2B4 or UGT2B7 or UGT2A1
   Evidence: PMID 10529008, 8244999, 23756265 Closed in the default model.

218. UDP-Glucuronosyltransferase (UGT) ER (lithocholic acid) (MAR12273), EC 2.4.1.17
   lithocholate + UDP-glucuronate → UDP + Lithocholic acid-24glucuronide, CDCA-24G  (endoplasmic reticulum)
   Genes: UGT2A3 or UGT2B7 or UGT2A1 or UGT1A3
   Evidence: PMID 17058234, 23756265, 25210150 Closed in the default model.

219. UDP-Glucuronosyltransferase (UGT) ER (lithocholic acid) (MAR12277), EC 2.4.1.17
   lithocholate + UDP-glucuronate → UDP + Lithocholic acid-3glucuronide, CDCA-3G  (endoplasmic reticulum)
   Genes: UGT2A3 or UGT2B7 or UGT2A1
   Evidence: PMID 17058234, 23756265, 25210150, 16749861, 10529008, 21995321 Closed in the default model.

220. Taurodeoxycholic acid sulfotransferase (MAR12293), EC 2.8.2.14
   PAPS + taurodeoxycholate → H+ + PAP + Taurodeoxycholic acid 3-sulfate  (cytosol)
   Genes: SULT2A1
   Evidence: PMID 16949895, 19131563, 25210150 Closed in the default model.

221. MAR10080
   ATP + CoA + alpha-muricholic acid → AMP + PPi + alpha-muricholoyl-CoA  (cytosol)
   Evidence: PMID 17404808, 19498215 Closed in the default model.

222. MAR10092
   H2O + alpha-muricholoyl-CoA → CoA + H+ + alpha-muricholic acid  (cytosol)
   Evidence: PMID 12810727, 6884990 Closed in the default model.

223. MAR10094, EC 6.2.1.7
   ATP + CoA + beta-muricholic acid → AMP + PPi + beta-muricholoyl-CoA  (cytosol)
   Evidence: PMID 12810727, 6884990 Closed in the default model.

224. MAR10095
   H2O + beta-muricholoyl-CoA → CoA + H+ + beta-muricholic acid  (cytosol)
   Evidence: PMID 12810727, 6884990 Closed in the default model.

225. MAR10097, EC 6.2.1.7
   ATP + CoA + omega-muricholic acid → AMP + PPi + omega-muricholoyl-CoA  (cytosol)
   Evidence: PMID 12810727, 6884990 Closed in the default model.

226. MAR10098
   H2O + omega-muricholoyl-CoA → CoA + H+ + omega-muricholic acid  (cytosol)
   Evidence: PMID 12810727, 6884990 Closed in the default model.

227. MAR10105, EC 6.2.1.7
   ATP + CoA + hyocholic acid → AMP + PPi + hyocholoyl-CoA  (cytosol)
   Evidence: PMID 12810727, 6884990 Closed in the default model.

228. MAR10106
   H2O + hyocholoyl-CoA → CoA + H+ + hyocholic acid  (cytosol)
   Evidence: PMID 12810727, 6884990 Closed in the default model.

229. MAR10111, EC 6.2.1.7
   ATP + CoA + dehydrocholic acid → AMP + PPi + dehydrocholoyl-CoA  (cytosol)
   Evidence: PMID 12810727, 6884990 Closed in the default model.

230. MAR10112
   H2O + dehydrocholoyl-CoA → CoA + H+ + dehydrocholic acid  (cytosol)
   Evidence: PMID 12810727, 6884990 Closed in the default model.